Pyruvate metabolism in Lactobacillus kunkeei EFB6
Subsystem of AGORA2 Lactobacillus kunkeei EFB6, a genome-scale metabolic model of Lactobacillus kunkeei EFB6, version 2.01. It holds 13 reactions and 13 genes.
Reactions are grouped by the subsystem they have in other AGORA2 strains.

reaction | equation | compartment | EC | gene rule | PMID
ACALD: acetaldehyde dehydrogenase (acetylating) | Acetaldehyde + Coenzyme A + Nicotinamide adenine dinucleotide ⇌ Acetyl-CoA + proton + Nicotinamide adenine dinucleotide - reduced | cytoplasm | 1.2.1.10 | LAKU_RS02315 | -
ACCOACL: Acetyl-CoA:carbon-dioxide ligase (ADP-forming) | Acetyl-CoA + Carboxybiotin-carboxyl-carrier protein → Holocarboxylase (biotin covalent bound to Lys residue of apoC) + Malonyl-CoA | cytoplasm | 6.4.1.2 | LAKU_RS02555 and LAKU_RS02560 | -
PTAr: phosphotransacetylase | Acetyl-CoA + hydrogenphosphate ⇌ Acetyl phosphate + Coenzyme A | cytoplasm | 2.3.1.8 | LAKU_RS04105 | -
ACKr: acetate kinase | Acetate + ATP ⇌ Acetyl phosphate + ADP | cytoplasm | 2.7.2.1 | LAKU_RS02670 | -
ACTD: acetoin dehydrogenase | (R)-Acetoin + Nicotinamide adenine dinucleotide → Diacetyl + proton + Nicotinamide adenine dinucleotide - reduced | cytoplasm | 1.1.1.5 | LAKU_RS01210 | -
ALCD19: alcohol dehydrogenase (glycerol) | D-Glyceraldehyde + proton + Nicotinamide adenine dinucleotide - reduced ⇌ Glycerol + Nicotinamide adenine dinucleotide | cytoplasm | 1.1.1.1 | LAKU_RS02315 or LAKU_RS06155 or LAKU_RS06080 | -
D_LACD: D-Lactate dehydrogenase irreversible | 2 Ferricytochrome c + D-lactate → 2 Ferrocytochrome C + 2 proton + Pyruvate | cytoplasm | 1.1.2.4, 1.1.2.5 | LAKU_RS01725 or LAKU_RS01015 | -
LDH_D: D-Lactate Dehydrogenase | D-lactate + Nicotinamide adenine dinucleotide ⇌ proton + Nicotinamide adenine dinucleotide - reduced + Pyruvate | cytoplasm | 1.1.1.28 | LAKU_RS01725 or LAKU_RS01015 | -
LDH_D2: D-lactate dehydrogenase | D-lactate + Ubiquinone-8 → Pyruvate + Ubiquinol-8 | cytoplasm | 1.1.2.4 | LAKU_RS01015 or LAKU_RS01725 | -
L_LACD: L-Lactate dehydrogenase, irreversible | 2 Ferricytochrome c + L-lactate → 2 Ferrocytochrome C + 2 proton + Pyruvate | cytoplasm | - | LAKU_RS03020 or LAKU_RS00660 | -
L_LACD2: L-Lactate dehydrogenase (ubiquinone) | L-lactate + Ubiquinone-8 → Pyruvate + Ubiquinol-8 | cytoplasm | 1.1.2.3 | LAKU_RS03020 or LAKU_RS00660 | -
L_LACD3: L-Lactate dehydrogenase (menaquinone) | L-lactate + Menaquinone 8 → Menaquinol 8 + Pyruvate | cytoplasm | 1.1.2.3 | LAKU_RS00660 or LAKU_RS03020 | -
PPCr: phosphoenolpyruvate carboxylase, reversible | proton + Oxaloacetate + hydrogenphosphate ⇌ Carbon dioxide + Water + Phosphoenolpyruvate | cytoplasm | 4.1.1.31 | LAKU_RS05905 | -

Genes: LAKU_RS02315, LAKU_RS02555, LAKU_RS02560, LAKU_RS02670, LAKU_RS01210, LAKU_RS06155, LAKU_RS06080, LAKU_RS01725, LAKU_RS01015, LAKU_RS03020, LAKU_RS00660, LAKU_RS05905, LAKU_RS04105